Generated by homology with MetaCyc database (JunGeng/Microbiota-D3): (5Z)-dodecenoate biosynthesis II
Organism: Bacteroides ovatus
4 reactions and 5 genes.

reaction | equation | compartment | EC | gene rule | PMID
decanoate oxidase | Decanoyl-ACP + oxygen => hydrogen peroxide + O-(S-2E-decenoylpantetheine-4'-phosphoryl)-L-serine residue | system | 1.3.3.6 | Bovatus_RS12605 | -
trans-2-decenoyl-ACP isomerase;(2E)-dec-2-enoyl-[acp] isomerase;trans-2-decenoyl-[acyl-carrier-protein] isomerase;trans-2-decenoyl-[acyl-carrier protein] isomerase | O-(S-2E-decenoylpantetheine-4'-phosphoryl)-L-serine residue <=> Cis-delta-3-decenoyl-ACPs | system | 5.3.3.14 | Bovatus_RS12605 | -
(5Z)-3-oxo-dodec-5-enoyl-[acp] synthase;beta-keto-cis-Delta5-dodecenoyl-[acp] synthase | Cis-delta-3-decenoyl-ACPs + Malonyl-acyl-carrierprotein- + H+ => Acyl carrier protein + CO2 + O-[S-3-oxo-(5Z-dodecenoylpantetheine)-4'-phosphoryl]-L-serine residue | system | 2.3.1.179, 2.3.1.41 | Bovatus_RS19905 or Bovatus_RS19945 or Bovatus_RS19915 | 11566998
3-oxo-cis-Delta5-dodecenoyl-[acp] reductase | NADPH + H+ + O-[S-3-oxo-(5Z-dodecenoylpantetheine)-4'-phosphoryl]-L-serine residue => NADP+ + O-[S-(3R)-hydroxy-(5Z)-dodecenoylpantetheine-4'-phosphoryl]-L-serine residue | system | 1.1.1.100 | fabG or fabG | -

Genes: Bovatus_RS12605, Bovatus_RS19905, Bovatus_RS19945, Bovatus_RS19915, fabG